One subsystem of Gut microbiome atlas model msp_1138, a genome-scale metabolic model of [Clostridium] sp. CAG:628 (metagenomic species pangenome msp_1138): 9 reactions.
The model file names no subsystems; reactions are grouped by the subsystem or pathway that their identifiers have in BiGG, VMH, KEGG or MetaCyc, so a group may be only a fragment of its pathway.

1. Phosphoenolpyruvate:D-erythrose-4-phosphate, EC 2.5.1.54, 4.1.2.15
   H2O + Phosphoenolpyruvate + D-Erythrose4-phosphate -> Phosphate + H+ + DAHP  (cytosol)

2. 2-Dehydro-3-deoxy-D-arabino-heptonate 7-phosphate phosphate-lyase, EC 4.2.3.4, 4.6.1.3
   DAHP -> Phosphate + H+ + 5-Dehydroquinate  (cytosol)

3. 3-Dehydroquinate hydro-lyase, EC 4.2.1.10
   5-Dehydroquinate -> H2O + 3-Dehydroshikimate  (cytosol)

4. Shikimate:NADP+ 5-oxidoreductase, EC 1.1.1.25, 1.1.1.282
   NADP + Shikimate <-> NADPH + H+ + 3-Dehydroshikimate  (cytosol)

5. ATP:shikimate 3-phosphotransferase, EC 2.7.1.71
   ATP + Shikimate -> ADP + 3-phosphoshikimate  (cytosol)

6. Phosphoenolpyruvate:3-phosphoshikimate, EC 2.5.1.19
   Phosphoenolpyruvate + 3-phosphoshikimate <-> Phosphate + H+ + 5-O--1-Carboxyvinyl-3-phosphoshikimate  (cytosol)

7. 5-O-(1-Carboxyvinyl)-3-phosphoshikimate phosphate-lyase, EC 4.2.3.5
   5-O--1-Carboxyvinyl-3-phosphoshikimate -> Phosphate + H+ + Chorismate  (cytosol)

8. Chorismate pyruvate-lyase (amino-accepting), EC 4.1.3.27
   NH3 + Chorismate -> H2O + Pyruvate + H+ + Anthranilate  (cytosol)

9. Chorismate pyruvate-lyase (amino-accepting), EC 4.1.3.27
   L-Glutamine + Chorismate -> Pyruvate + L-Glutamate + H+ + Anthranilate  (cytosol)

Subsystem: Phenylalanine, tyrosine and tryptophan biosynthesis